Purine synthesis in Escherichia coli P0298942 3
Subsystem of AGORA2 Escherichia coli P0298942 3, a genome-scale metabolic model of Escherichia coli P0298942 3, version 2.01. It holds 13 reactions and 12 genes.

1. adenylsuccinate lyase (ADSL1r), EC 4.3.2.2
   N6-(1,2-Dicarboxyethyl)-AMP ⇌ AMP + Fumarate  (cytosol)
   Genes: ECP02989423_RS06305

2. adenylosuccinate lyase (ADSL2r), EC 4.3.2.2
   (S)-2-[5-Amino-1-(5-phospho-D-ribosyl)imidazole-4-carboxamido]succinate ⇌ 5-Amino-1-(5-Phospho-D-ribosyl)imidazole-4-carboxamide + Fumarate  (cytosol)
   Genes: ECP02989423_RS06305

3. Phosphoribosylaminoimidazolecarboxamide Formyltransferase (AICART), EC 2.1.2.3
   10-Formyltetrahydrofolate + 5-Amino-1-(5-Phospho-D-ribosyl)imidazole-4-carboxamide ⇌ 5-Formamido-1-(5-phospho-D-ribosyl)imidazole-4-carboxamide + 5,6,7,8-Tetrahydrofolate  (cytosol)
   Genes: 1125639.3.4525_12.peg

4. IMP Cyclohydrolase (IMPC), EC 2.1.2.3, 3.5.4.10
   H2O + IMP ⇌ 5-Formamido-1-(5-phospho-D-ribosyl)imidazole-4-carboxamide  (cytosol)
   Genes: 1125639.3.4525_12.peg

5. Glutamine Phosphoribosyldiphosphate Amidotransferase (GLUPRT), EC 2.4.2.14
   L-glutamine + H2O + 5-Phospho-alpha-D-ribose 1-diphosphate → L-glutamate + Diphosphate + 5-Phospho-beta-D-ribosylamine  (cytosol)
   Genes: 1125639.3.2560.peg

6. phosphoribosylglycinamide synthetase (PRAGS), EC 6.3.4.13
   ATP + Glycine + 5-Phospho-beta-D-ribosylamine → ADP + N1-(5-Phospho-D-ribosyl)glycinamide + H+ + phosphate  (cytosol)
   Genes: 1125639.3.4524.peg

7. phosphoribosylglycinamide formyltransferase, irreversible (GARFTi), EC 2.1.2.2
   10-Formyltetrahydrofolate + N1-(5-Phospho-D-ribosyl)glycinamide → N2-Formyl-N1-(5-phospho-D-ribosyl)glycinamide + H+ + 5,6,7,8-Tetrahydrofolate  (cytosol)
   Genes: 1125639.3.2032_4.peg or 1125639.3.2735_3.peg

8. Phosphoribosylformylglycinamidine Synthase (PRFGS), EC 6.3.5.3
   ATP + N2-Formyl-N1-(5-phospho-D-ribosyl)glycinamide + L-glutamine + H2O → ADP + 2-(Formamido)-N1-(5-phospho-D-ribosyl)acetamidine + L-glutamate + H+ + phosphate  (cytosol)
   Genes: 1125639.3.2801_5_6.peg or 1125639.3.2801_5_6.peg

9. phosphoribosylaminoimidazole synthase (PRAIS), EC 6.3.3.1
   ATP + 2-(Formamido)-N1-(5-phospho-D-ribosyl)acetamidine → ADP + 5-amino-1-(5-phospho-D-ribosyl)imidazole + 2 H+ + phosphate  (cytosol)
   Genes: 1125639.3.2734_8.peg

10. Phosphoribosylaminoimidazole carboxylase (AIRC4), EC 4.1.1.21
   5-amino-1-(5-phospho-D-ribosyl)imidazole + ATP + Bicarbonate → 5-amino-1-(5-phospho-D-ribosyl)imidazole-4-carboxylate + ADP + H+ + phosphate  (cytosol)
   Genes: 1125639.3.554_9.peg

11. phosphoribosylaminoimidazolesuccinocarboxamide synthase (PRASCSi), EC 6.3.2.6
   5-amino-1-(5-phospho-D-ribosyl)imidazole-4-carboxylate + L-aspartate + ATP → (S)-2-[5-Amino-1-(5-phospho-D-ribosyl)imidazole-4-carboxamido]succinate + ADP + H+ + phosphate  (cytosol)
   Genes: 1125639.3.2708_10.peg

12. GAR transformylase-T (GART), EC 2.1.2.-
   ATP + Formate + N1-(5-Phospho-D-ribosyl)glycinamide → ADP + N2-Formyl-N1-(5-phospho-D-ribosyl)glycinamide + H+ + phosphate  (cytosol)
   Genes: ECP02989423_RS10225

13. Insosine Kinase (INSK), EC 2.7.1.73
   ATP + Inosine → ADP + H+ + IMP  (cytosol)
   Genes: ECP02989423_RS02475